One subsystem of P1_B3 (Mvgnu/glyclact), a genome-scale metabolic model of an organism or community that the file does not name: 10 reactions and 3 genes.
The model file names no subsystems; reactions are grouped by the subsystem or pathway that their identifiers have in BiGG, VMH, KEGG or MetaCyc, so a group may be only a fragment of its pathway.

reaction | equation | compartment | EC | gene rule | PMID
TNT nitroreductase 4 Hydroxylamino 2 6 dinitrotoluene | H+ + 2 Nicotinamide adenine dinucleotide phosphate - reduced + 2 4 6 Trinitrotoluene → 4 Hydroxylamino 2 6 dinitrotoluene + H2O + 2 Nicotinamide adenine dinucleotide phosphate | cytosol | - | BBFJKGGH_02522 or BBFJKGGH_03767 | -
2 4 6 dinitrotoluene meisenheimer dihydrideTNT derived hydroxylamines condensation | 4 Hydroxylamino 2 6 dinitrotoluene + 2 4 6 trinitrotoluene Meisenheimer dihydride complex → N N bis 3 5 dinitrotolyl amine + H2O + Nitrite | cytosol | - | none (spontaneous) | -
N N bis 3 5 dinitrotolyl  amine extrusion pump | N N bis 3 5 dinitrotolyl amine [cytosol] + H+ [periplasm] → N N bis 3 5 dinitrotolyl amine [extracellular space] + H+ [cytosol] | several | - | - | -
TNT nitroreductase 4 Hydroxylamino 2 6 dinitrotoluene | H+ + 2 Nicotinamide adenine dinucleotide - reduced + 2 4 6 Trinitrotoluene → 4 Hydroxylamino 2 6 dinitrotoluene + H2O + 2 Nicotinamide adenine dinucleotide | cytosol | - | BBFJKGGH_02522 or BBFJKGGH_02754 | -
TNT nitroreductase 2 Hydroxylamino 4 6 dinitrotoluene | H+ + 2 Nicotinamide adenine dinucleotide phosphate - reduced + 2 4 6 Trinitrotoluene → 2 Hydroxylamino 4 6 dinitrotoluene + H2O + 2 Nicotinamide adenine dinucleotide phosphate | cytosol | - | BBFJKGGH_02522 or BBFJKGGH_03767 | -
2 4 6 dinitrotoluene meisenheimer dihydrideTNT derived hydroxylamines condensation | 2 Hydroxylamino 4 6 dinitrotoluene + 2 4 6 trinitrotoluene Meisenheimer dihydride complex → N 2 methyl 3 5 dinitrophenyl 4 methyl 3 5 dinitroaniline + H2O + Nitrite | cytosol | - | none (spontaneous) | -
N  2 methyl 3 5 dinitrophenyl  4 methyl 3 5 dinitroaniline extrusion pump | N 2 methyl 3 5 dinitrophenyl 4 methyl 3 5 dinitroaniline [cytosol] + H+ [periplasm] → N 2 methyl 3 5 dinitrophenyl 4 methyl 3 5 dinitroaniline [extracellular space] + H+ [cytosol] | several | - | - | -
TNT nitroreductase 2 Hydroxylamino 4 6 dinitrotoluene | H+ + 2 Nicotinamide adenine dinucleotide - reduced + 2 4 6 Trinitrotoluene → 2 Hydroxylamino 4 6 dinitrotoluene + H2O + 2 Nicotinamide adenine dinucleotide | cytosol | - | BBFJKGGH_02522 | -
TNT nitroreductase Meisenheimer monohydride complex forming | H+ + Nicotinamide adenine dinucleotide phosphate - reduced + 2 2 4 6 Trinitrotoluene → Nicotinamide adenine dinucleotide phosphate + 2 2 4 6 Trinitrotoluene Meisenheimer monohydride complex | cytosol | - | BBFJKGGH_02522 | -
TNT nitroreductase Meisenheimer dihydride complex forming | H+ + Nicotinamide adenine dinucleotide phosphate - reduced + 2 2 4 6 Trinitrotoluene Meisenheimer monohydride complex → Nicotinamide adenine dinucleotide phosphate + 2 2 4 6 trinitrotoluene Meisenheimer dihydride complex | cytosol | - | BBFJKGGH_02522 | -

Subsystem: Xenobiotic tolerance